One subsystem of pcSecYeast_NG (edkerk/pcSecYeastSpecies), a genome-scale metabolic model of Saccharomyces cerevisiae S288C: 9715 reactions and 290 genes (part 35 of 43).
The model file names no subsystems; reactions are grouped by the subsystem or pathway that their identifiers have in BiGG, VMH, KEGG or MetaCyc, so a group may be only a fragment of its pathway.

reaction | equation | compartment | EC | gene rule | PMID
YPL060W_Post_translation_PSTA_sec_BIP_NEFS_complex | 10 H2O [cytoplasm] + 10 ATP [cytoplasm] + YPL060W_translocate_3 [cytoplasm] => 10 H+ [cytoplasm] + 10 phosphate [cytoplasm] + 10 ADP [cytoplasm] + YPL060W [endoplasmic reticulum] | several | - | - | -
YPL060W_M9_Survaliancecplx formation of misfoled protein_Yos9p_Hrd1p_Hrd3p | 8 Ubiquitin_for_Transfer [cytoplasm] + YPL060W_M9_misf_G5 [endoplasmic reticulum] => 8 Ubiquitin [cytoplasm] + YPL060W_M9_misf_G6 [cytoplasm] | several | - | - | -
YPL060W M9 ERAD sec Dsk2p Rad23p Png1p Uba1p complex | YPL060W_M9_misf_G6 [cytoplasm] => 2 N-acetyl-alpha-D-glucosamine 1-phosphate [cytoplasm] + 7 D-mannose [endoplasmic reticulum] + YPL060W_misfolding [cytoplasm] | several | - | - | -
YPL060W_M8_COPII_common_ERGLA_Sec12p_Sar1p_Sec23p_Sec24p_Erv29p COPII formation | YPL060W_M8_COP_coated [endoplasmic reticulum] => YPL060W_M8_COP_coated [cytoplasm] | several | - | - | -
YPL060W_M8_COPII_common_ERGLA_Ypt1p_Uso1p_bug1p_Bet3p_Bet5p_Trs20p_Trs23p_Trs31p_Trs33p COPII fusion | H2O [cytoplasm] + GTP [cytoplasm] + YPL060W_M8_COP_coated [cytoplasm] => H+ [cytoplasm] + phosphate [cytoplasm] + GDP [cytoplasm] + YPL060W_M8 [Golgi] | several | - | - | -
YPL060W M8 GNG M3GNA4G2S2 mature transportFromGolgiToOthercompartment | YPL060W_M8_GNG_M3GNA4G2S2_mature [Golgi] => YPL060W_folding [mitochondrion] | several | - | - | -
r_4327_2_fwd_complex_formation | YPL060W_folding [mitochondrion] => r_4327_2_fwd_complex [cytoplasm] | several | - | - | -
r_4327_2_rvs_complex_formation | YPL060W_folding [mitochondrion] => r_4327_2_rvs_complex [cytoplasm] | several | - | - | -
YPL076W Signal peptidase | H2O [cytoplasm] + YPL076W_translocate_3 [cytoplasm] => YPL076W [endoplasmic reticulum] + YPL076W_sp [endoplasmic reticulum] | several | - | - | -
YPL076W_export sp to cytosol | YPL076W_sp [endoplasmic reticulum] => YPL076W_sp [cytoplasm] | several | - | - | -
YPL076W_GPI_removes the acyl chain from the inositol_Bst1p | YPL076W_GPI_G1 [endoplasmic reticulum] => palmitate [endoplasmic reticulum membrane] + YPL076W_GPI_G2 [endoplasmic reticulum] | several | - | - | -
YPL076W_GPI_G6_Survaliancecplx formation of misfoled protein_Yos9p_Hrd1p_Hrd3p | 8 Ubiquitin_for_Transfer [cytoplasm] + YPL076W_GPI_G6_misf_G5 [endoplasmic reticulum] => 8 Ubiquitin [cytoplasm] + YPL076W_GPI_G6_misf_G6 [cytoplasm] | several | - | - | -
YPL076W_GPI_G6_COPII_GPI_ERGLB_Sec13p_Sec31p_Sec16p_Sed4p_Sec5p_Sec17p COPII formation | YPL076W_GPI_G6_GPI_G1_COP [endoplasmic reticulum] => YPL076W_GPI_G6_GPI_G2_COP [cytoplasm] | several | - | - | -
YPL076W_GPI_G6_COPII_GPI_ERGLB_Ypt1p_Uso1p_bug1p_Bet3p_Bet5p_Trs20p_Trs23p_Trs31p_Trs33p COPII fusion | H2O [cytoplasm] + GTP [cytoplasm] + YPL076W_GPI_G6_GPI_G2_COP [cytoplasm] => H+ [cytoplasm] + phosphate [cytoplasm] + GDP [cytoplasm] + YPL076W_GPI_G6 [Golgi] | several | - | - | -
YPL076W GPI G6 mature transportFromGolgiToOthercompartment | YPL076W_GPI_G6_mature [Golgi] => YPL076W_folding [cytoplasm] | several | - | - | -
Importing YPL078C into m | YPL078C_peptide [cytoplasm] => YPL078C_peptide [mitochondrion] | several | - | - | -
export YPL078C subunit from m | YPL078C_subunit [mitochondrion] => YPL078C_subunit [cytoplasm] | several | - | - | -
YPL087W_Post_translation_PSTA_sec_BIP_NEFS_complex | 8 H2O [cytoplasm] + 8 ATP [cytoplasm] + YPL087W_translocate_3 [cytoplasm] => 8 H+ [cytoplasm] + 8 phosphate [cytoplasm] + 8 ADP [cytoplasm] + YPL087W [endoplasmic reticulum] | several | - | - | -
YPL087W_ERADM_sec_Sbh1p_Sss1p_Ssh1p_Cdc48p_Ubx2p_Ufd1p_Npl4p_complex | 8 Ubiquitin_for_Transfer [cytoplasm] + YPL087W_misf_G5 [endoplasmic reticulum] => 8 Ubiquitin [cytoplasm] + YPL087W_misf_G6 [cytoplasm] | several | - | - | -
YPL087W_COPII_common_ERGLA_Sec12p_Sar1p_Sec23p_Sec24p_Erv29p COPII formation | YPL087W_COP_coated [endoplasmic reticulum] => YPL087W_COP_coated [cytoplasm] | several | - | - | -
YPL087W_COPII_common_ERGLA_Ypt1p_Uso1p_bug1p_Bet3p_Bet5p_Trs20p_Trs23p_Trs31p_Trs33p COPII fusion | H2O [cytoplasm] + GTP [cytoplasm] + YPL087W_COP_coated [cytoplasm] => H+ [cytoplasm] + phosphate [cytoplasm] + GDP [cytoplasm] + YPL087W [Golgi] | several | - | - | -
YPL087W mature GLER COPI formation Arf1p Gea1p Gea2p Rer1p Erd2p Cop1p Sec26p Sec27p Sec21p Ret2p Sec28p Ret3p | 2 H2O [cytoplasm] + 2 GTP [cytoplasm] + YPL087W_mature [Golgi] => 2 H+ [cytoplasm] + 2 phosphate [cytoplasm] + 2 GDP [cytoplasm] + YPL087W_mature_COPI_G1 [cytoplasm] | several | - | - | -
YPL087W mature GLER COPI uncoating and fission Rer1p Ret2p Cop1p Sec27p Sec21p Bet1p | YPL087W_mature_COPI_G1 [cytoplasm] => YPL087W_mature [endoplasmic reticulum] | several | - | - | -
YPL087W_mature_GLER3_final demand | YPL087W_mature [endoplasmic reticulum] => YPL087W_folding [endoplasmic reticulum membrane] | several | - | - | -
r_0340_fwd_complex_formation | YPL087W_folding [endoplasmic reticulum membrane] => r_0340_fwd_complex [cytoplasm] | several | - | - | -
r_0340_rvs_complex_formation | YPL087W_folding [endoplasmic reticulum membrane] => r_0340_rvs_complex [cytoplasm] | several | - | - | -
r_0341_fwd_complex_formation | YPL087W_folding [endoplasmic reticulum membrane] => r_0341_fwd_complex [cytoplasm] | several | - | - | -
r_0341_rvs_complex_formation | YPL087W_folding [endoplasmic reticulum membrane] => r_0341_rvs_complex [cytoplasm] | several | - | - | -
r_0342_complex_formation | YPL087W_folding [endoplasmic reticulum membrane] => r_0342_complex [cytoplasm] | several | - | - | -
r_0343_complex_formation | YPL087W_folding [endoplasmic reticulum membrane] => r_0343_complex [cytoplasm] | several | - | - | -
YPL091W_Post_translation_PSTA_sec_BIP_NEFS_complex | 12 H2O [cytoplasm] + 12 ATP [cytoplasm] + YPL091W_translocate_3 [cytoplasm] => 12 H+ [cytoplasm] + 12 phosphate [cytoplasm] + 12 ADP [cytoplasm] + YPL091W [endoplasmic reticulum] | several | - | - | -
YPL091W_DSB_Survaliancecplx formation of misfoled protein_Yos9p_Hrd1p_Hrd3p | 8 Ubiquitin_for_Transfer [cytoplasm] + YPL091W_DSB_misf_G5 [endoplasmic reticulum] => 8 Ubiquitin [cytoplasm] + YPL091W_DSB_misf_G6 [cytoplasm] | several | - | - | -
YPL091W_DSB_COPII_common_ERGLA_Sec12p_Sar1p_Sec23p_Sec24p_Erv29p COPII formation | YPL091W_DSB_COP_coated [endoplasmic reticulum] => YPL091W_DSB_COP_coated [cytoplasm] | several | - | - | -
YPL091W_DSB_COPII_common_ERGLA_Ypt1p_Uso1p_bug1p_Bet3p_Bet5p_Trs20p_Trs23p_Trs31p_Trs33p COPII fusion | H2O [cytoplasm] + GTP [cytoplasm] + YPL091W_DSB_COP_coated [cytoplasm] => H+ [cytoplasm] + phosphate [cytoplasm] + GDP [cytoplasm] + YPL091W_DSB [Golgi] | several | - | - | -
YPL091W DSB mature transportFromGolgiToOthercompartment | YPL091W_DSB_mature [Golgi] => YPL091W_folding [cytoplasm] | several | - | - | -
r_0481_2_complex_formation | 2 YPL091W_folding [cytoplasm] + YDR098C_folding [nucleus] => r_0481_2_complex [cytoplasm] | several | - | - | -
r_0481_4_complex_formation | 2 YPL091W_folding [cytoplasm] + YER174C_folding [nucleus] => r_0481_4_complex [cytoplasm] | several | - | - | -
r_0482_complex_formation | 2 YPL091W_folding [cytoplasm] + YPL059W_folding [mitochondrion] => r_0482_complex [cytoplasm] | several | - | - | -
YPL092W Signal peptidase | H2O [cytoplasm] + YPL092W_translocate_3 [cytoplasm] => YPL092W [endoplasmic reticulum] + YPL092W_sp [endoplasmic reticulum] | several | - | - | -
YPL092W_export sp to cytosol | YPL092W_sp [endoplasmic reticulum] => YPL092W_sp [cytoplasm] | several | - | - | -
YPL092W_Survaliancecplx formation of misfoled protein_Yos9p_Hrd1p_Hrd3p | 8 Ubiquitin_for_Transfer [cytoplasm] + YPL092W_misf_G5 [endoplasmic reticulum] => 8 Ubiquitin [cytoplasm] + YPL092W_misf_G6 [cytoplasm] | several | - | - | -
YPL092W_COPII_common_ERGLA_Sec12p_Sar1p_Sec23p_Sec24p_Erv29p COPII formation | YPL092W_COP_coated [endoplasmic reticulum] => YPL092W_COP_coated [cytoplasm] | several | - | - | -
YPL092W_COPII_common_ERGLA_Ypt1p_Uso1p_bug1p_Bet3p_Bet5p_Trs20p_Trs23p_Trs31p_Trs33p COPII fusion | H2O [cytoplasm] + GTP [cytoplasm] + YPL092W_COP_coated [cytoplasm] => H+ [cytoplasm] + phosphate [cytoplasm] + GDP [cytoplasm] + YPL092W [Golgi] | several | - | - | -
YPL092W mature LDSV Arf1p Sec3p Sec5p Sec6p Sec8p Sec10p Sec15p Exo70p Exo84p Sec4p Chc1p Clc1p | H2O [cytoplasm] + GTP [cytoplasm] + YPL092W_mature [Golgi] => H+ [cytoplasm] + phosphate [cytoplasm] + GDP [cytoplasm] + YPL092W_folding [cell envelope] | several | - | - | -
r_1267_complex_formation | YPL092W_folding [cell envelope] => r_1267_complex [cytoplasm] | several | - | - | -
YPL096C_A Signal peptidase | H2O [cytoplasm] + YPL096C_A_translocate_3 [cytoplasm] => YPL096C_A [endoplasmic reticulum] + YPL096C_A_sp [endoplasmic reticulum] | several | - | - | -
YPL096C_A_export sp to cytosol | YPL096C_A_sp [endoplasmic reticulum] => YPL096C_A_sp [cytoplasm] | several | - | - | -
YPL096C_A_ERADM_sec_Sbh1p_Sss1p_Ssh1p_Cdc48p_Ubx2p_Ufd1p_Npl4p_complex | 8 Ubiquitin_for_Transfer [cytoplasm] + YPL096C_A_misf_G5 [endoplasmic reticulum] => 8 Ubiquitin [cytoplasm] + YPL096C_A_misf_G6 [cytoplasm] | several | - | - | -
YPL096C_A_COPII_common_ERGLA_Sec12p_Sar1p_Sec23p_Sec24p_Erv29p COPII formation | YPL096C_A_COP_coated [endoplasmic reticulum] => YPL096C_A_COP_coated [cytoplasm] | several | - | - | -
YPL096C_A_COPII_common_ERGLA_Ypt1p_Uso1p_bug1p_Bet3p_Bet5p_Trs20p_Trs23p_Trs31p_Trs33p COPII fusion | H2O [cytoplasm] + GTP [cytoplasm] + YPL096C_A_COP_coated [cytoplasm] => H+ [cytoplasm] + phosphate [cytoplasm] + GDP [cytoplasm] + YPL096C_A [Golgi] | several | - | - | -
YPL096C A mature GLER COPI formation Arf1p Gea1p Gea2p Rer1p Erd2p Cop1p Sec26p Sec27p Sec21p Ret2p Sec28p Ret3p | 2 H2O [cytoplasm] + 2 GTP [cytoplasm] + YPL096C_A_mature [Golgi] => 2 H+ [cytoplasm] + 2 phosphate [cytoplasm] + 2 GDP [cytoplasm] + YPL096C_A_mature_COPI_G1 [cytoplasm] | several | - | - | -
YPL096C A mature GLER COPI uncoating and fission Rer1p Ret2p Cop1p Sec27p Sec21p Bet1p | YPL096C_A_mature_COPI_G1 [cytoplasm] => YPL096C_A_mature [endoplasmic reticulum] | several | - | - | -
YPL096C_A_mature_GLER3_final demand | YPL096C_A_mature [endoplasmic reticulum] => YPL096C_A_folding [endoplasmic reticulum membrane] | several | - | - | -
Importing YPL097W into m | YPL097W_peptide [cytoplasm] => YPL097W_peptide [mitochondrion] | several | - | - | -
export YPL097W subunit from m | YPL097W_subunit [mitochondrion] => YPL097W_subunit [cytoplasm] | several | - | - | -
Importing YPL104W into m | YPL104W_peptide [cytoplasm] => YPL104W_peptide [mitochondrion] | several | - | - | -
export YPL104W subunit from m | YPL104W_subunit [mitochondrion] => YPL104W_subunit [cytoplasm] | several | - | - | -
Importing YPL111W into n | YPL111W_peptide [cytoplasm] => YPL111W_peptide [nucleus] | several | - | - | -
export YPL111W subunit from n | YPL111W_subunit [nucleus] => YPL111W_subunit [cytoplasm] | several | - | - | -
Importing YPL132W into m | YPL132W_peptide [cytoplasm] => YPL132W_peptide [mitochondrion] | several | - | - | -
export YPL132W subunit from m | YPL132W_subunit [mitochondrion] => YPL132W_subunit [cytoplasm] | several | - | - | -
Importing YPL134C into m | YPL134C_peptide [cytoplasm] => YPL134C_peptide [mitochondrion] | several | - | - | -
export YPL134C subunit from m | YPL134C_subunit [mitochondrion] => YPL134C_subunit [cytoplasm] | several | - | - | -
Importing YPL135W into m | YPL135W_peptide [cytoplasm] => YPL135W_peptide [mitochondrion] | several | - | - | -
export YPL135W subunit from m | YPL135W_subunit [mitochondrion] => YPL135W_subunit [cytoplasm] | several | - | - | -
YPL147W_Post_translation_PSTA_sec_BIP_NEFS_complex | 22 H2O [cytoplasm] + 22 ATP [cytoplasm] + YPL147W_translocate_3 [cytoplasm] => 22 H+ [cytoplasm] + 22 phosphate [cytoplasm] + 22 ADP [cytoplasm] + YPL147W [endoplasmic reticulum] | several | - | - | -
YPL147W_M9_Survaliancecplx formation of misfoled protein_Yos9p_Hrd1p_Hrd3p | 8 Ubiquitin_for_Transfer [cytoplasm] + YPL147W_M9_misf_G5 [endoplasmic reticulum] => 8 Ubiquitin [cytoplasm] + YPL147W_M9_misf_G6 [cytoplasm] | several | - | - | -
YPL147W M9 ERAD sec Dsk2p Rad23p Png1p Uba1p complex | YPL147W_M9_misf_G6 [cytoplasm] => 6 N-acetyl-alpha-D-glucosamine 1-phosphate [cytoplasm] + 21 D-mannose [endoplasmic reticulum] + YPL147W_misfolding [cytoplasm] | several | - | - | -
YPL147W_M8_COPII_common_ERGLA_Sec12p_Sar1p_Sec23p_Sec24p_Erv29p COPII formation | YPL147W_M8_COP_coated [endoplasmic reticulum] => YPL147W_M8_COP_coated [cytoplasm] | several | - | - | -
YPL147W_M8_COPII_common_ERGLA_Ypt1p_Uso1p_bug1p_Bet3p_Bet5p_Trs20p_Trs23p_Trs31p_Trs33p COPII fusion | H2O [cytoplasm] + GTP [cytoplasm] + YPL147W_M8_COP_coated [cytoplasm] => H+ [cytoplasm] + phosphate [cytoplasm] + GDP [cytoplasm] + YPL147W_M8 [Golgi] | several | - | - | -
YPL147W M8 GNG M3GNA4G2S2 mature transportFromGolgiToOthercompartment | YPL147W_M8_GNG_M3GNA4G2S2_mature [Golgi] => YPL147W_folding [cytoplasm] | several | - | - | -
Importing YPL148C into m | YPL148C_peptide [cytoplasm] => YPL148C_peptide [mitochondrion] | several | - | - | -
export YPL148C subunit from m | YPL148C_subunit [mitochondrion] => YPL148C_subunit [cytoplasm] | several | - | - | -
Importing YPL172C into m | YPL172C_peptide [cytoplasm] => YPL172C_peptide [mitochondrion] | several | - | - | -
export YPL172C subunit from m | YPL172C_subunit [mitochondrion] => YPL172C_subunit [cytoplasm] | several | - | - | -
YPL175W_Post_translation_PSTB_sec_Get1_Get2_complex | YPL175W_translocate_2 [cytoplasm] => YPL175W [endoplasmic reticulum] | several | - | - | -
YPL175W_GPI_removes the acyl chain from the inositol_Bst1p | YPL175W_GPI_G1 [endoplasmic reticulum] => palmitate [endoplasmic reticulum membrane] + YPL175W_GPI_G2 [endoplasmic reticulum] | several | - | - | -
YPL175W GPI G6 ERADM sec Sbh1p Sss1p Ssh1p Cdc48p Ubx2p Ufd1p Npl4p complex | 8 Ubiquitin_for_Transfer [cytoplasm] + YPL175W_GPI_G6_misf_G5 [endoplasmic reticulum] => 8 Ubiquitin [cytoplasm] + YPL175W_GPI_G6_misf_G6 [cytoplasm] | several | - | - | -
YPL175W_GPI_G6_COPII_GPI_ERGLB_Sec13p_Sec31p_Sec16p_Sed4p_Sec5p_Sec17p COPII formation | YPL175W_GPI_G6_GPI_G1_COP [endoplasmic reticulum] => YPL175W_GPI_G6_GPI_G2_COP [cytoplasm] | several | - | - | -
YPL175W_GPI_G6_COPII_GPI_ERGLB_Ypt1p_Uso1p_bug1p_Bet3p_Bet5p_Trs20p_Trs23p_Trs31p_Trs33p COPII fusion | H2O [cytoplasm] + GTP [cytoplasm] + YPL175W_GPI_G6_GPI_G2_COP [cytoplasm] => H+ [cytoplasm] + phosphate [cytoplasm] + GDP [cytoplasm] + YPL175W_GPI_G6 [Golgi] | several | - | - | -
YPL175W GPI G6 mature GLER COPI formation Arf1p Gea1p Gea2p Rer1p Erd2p Cop1p Sec26p Sec27p Sec21p Ret2p Sec28p Ret3p | 2 H2O [cytoplasm] + 2 GTP [cytoplasm] + YPL175W_GPI_G6_mature [Golgi] => 2 H+ [cytoplasm] + 2 phosphate [cytoplasm] + 2 GDP [cytoplasm] + YPL175W_GPI_G6_mature_COPI_G1 [cytoplasm] | several | - | - | -
YPL175W GPI G6 mature GLER COPI uncoating and fission Rer1p Ret2p Cop1p Sec27p Sec21p Bet1p | YPL175W_GPI_G6_mature_COPI_G1 [cytoplasm] => YPL175W_mature [endoplasmic reticulum] | several | - | - | -
YPL175W_GPI_G6_mature_GLER3_final demand | YPL175W_mature [endoplasmic reticulum] => YPL175W_folding [endoplasmic reticulum membrane] | several | - | - | -
Importing YPL188W into m | YPL188W_peptide [cytoplasm] => YPL188W_peptide [mitochondrion] | several | - | - | -
export YPL188W subunit from m | YPL188W_subunit [mitochondrion] => YPL188W_subunit [cytoplasm] | several | - | - | -
YPL189W Signal peptidase | H2O [cytoplasm] + YPL189W_translocate_3 [cytoplasm] => YPL189W [endoplasmic reticulum] + YPL189W_sp [endoplasmic reticulum] | several | - | - | -
YPL189W_export sp to cytosol | YPL189W_sp [endoplasmic reticulum] => YPL189W_sp [cytoplasm] | several | - | - | -
YPL189W_ERADM_sec_Sbh1p_Sss1p_Ssh1p_Cdc48p_Ubx2p_Ufd1p_Npl4p_complex | 8 Ubiquitin_for_Transfer [cytoplasm] + YPL189W_misf_G5 [endoplasmic reticulum] => 8 Ubiquitin [cytoplasm] + YPL189W_misf_G6 [cytoplasm] | several | - | - | -
YPL189W_COPII_common_ERGLA_Sec12p_Sar1p_Sec23p_Sec24p_Erv29p COPII formation | YPL189W_COP_coated [endoplasmic reticulum] => YPL189W_COP_coated [cytoplasm] | several | - | - | -
YPL189W_COPII_common_ERGLA_Ypt1p_Uso1p_bug1p_Bet3p_Bet5p_Trs20p_Trs23p_Trs31p_Trs33p COPII fusion | H2O [cytoplasm] + GTP [cytoplasm] + YPL189W_COP_coated [cytoplasm] => H+ [cytoplasm] + phosphate [cytoplasm] + GDP [cytoplasm] + YPL189W [Golgi] | several | - | - | -
YPL189W mature GLER COPI formation Arf1p Gea1p Gea2p Rer1p Erd2p Cop1p Sec26p Sec27p Sec21p Ret2p Sec28p Ret3p | 2 H2O [cytoplasm] + 2 GTP [cytoplasm] + YPL189W_mature [Golgi] => 2 H+ [cytoplasm] + 2 phosphate [cytoplasm] + 2 GDP [cytoplasm] + YPL189W_mature_COPI_G1 [cytoplasm] | several | - | - | -
YPL189W mature GLER COPI uncoating and fission Rer1p Ret2p Cop1p Sec27p Sec21p Bet1p | YPL189W_mature_COPI_G1 [cytoplasm] => YPL189W_mature [endoplasmic reticulum] | several | - | - | -
Importing YPL206C into m | YPL206C_peptide [cytoplasm] => YPL206C_peptide [mitochondrion] | several | - | - | -
export YPL206C subunit from m | YPL206C_subunit [mitochondrion] => YPL206C_subunit [cytoplasm] | several | - | - | -
Importing YPL212C into n | YPL212C_peptide [cytoplasm] => YPL212C_peptide [nucleus] | several | - | - | -
export YPL212C subunit from n | YPL212C_subunit [nucleus] => YPL212C_subunit [cytoplasm] | several | - | - | -
YPL221W Signal peptidase | H2O [cytoplasm] + YPL221W_translocate_3 [cytoplasm] => YPL221W [endoplasmic reticulum] + YPL221W_sp [endoplasmic reticulum] | several | - | - | -
YPL221W_export sp to cytosol | YPL221W_sp [endoplasmic reticulum] => YPL221W_sp [cytoplasm] | several | - | - | -
YPL221W M9 ERADM sec Sbh1p Sss1p Ssh1p Cdc48p Ubx2p Ufd1p Npl4p complex | 8 Ubiquitin_for_Transfer [cytoplasm] + YPL221W_M9_misf_G5 [endoplasmic reticulum] => 8 Ubiquitin [cytoplasm] + YPL221W_M9_misf_G6 [cytoplasm] | several | - | - | -
YPL221W M9 ERAD sec Dsk2p Rad23p Png1p Uba1p complex | YPL221W_M9_misf_G6 [cytoplasm] => 4 N-acetyl-alpha-D-glucosamine 1-phosphate [cytoplasm] + 14 D-mannose [endoplasmic reticulum] + YPL221W_misfolding [cytoplasm] | several | - | - | -
YPL221W_M8_COPII_common_ERGLA_Sec12p_Sar1p_Sec23p_Sec24p_Erv29p COPII formation | YPL221W_M8_COP_coated [endoplasmic reticulum] => YPL221W_M8_COP_coated [cytoplasm] | several | - | - | -
YPL221W_M8_COPII_common_ERGLA_Ypt1p_Uso1p_bug1p_Bet3p_Bet5p_Trs20p_Trs23p_Trs31p_Trs33p COPII fusion | H2O [cytoplasm] + GTP [cytoplasm] + YPL221W_M8_COP_coated [cytoplasm] => H+ [cytoplasm] + phosphate [cytoplasm] + GDP [cytoplasm] + YPL221W_M8 [Golgi] | several | - | - | -
YPL221W M8 GNG M3GNA4G2S2 mature GLER COPI formation Arf1p Gea1p Gea2p Rer1p Erd2p Cop1p Sec26p Sec27p Sec21p Ret2p Sec28p Ret3p | 2 H2O [cytoplasm] + 2 GTP [cytoplasm] + YPL221W_M8_GNG_M3GNA4G2S2_mature [Golgi] => 2 H+ [cytoplasm] + 2 phosphate [cytoplasm] + 2 GDP [cytoplasm] + YPL221W_M8_GNG_M3GNA4G2S2_mature_COPI_G1 [cytoplasm] | several | - | - | -
YPL221W M8 GNG M3GNA4G2S2 mature GLER COPI uncoating and fission Rer1p Ret2p Cop1p Sec27p Sec21p Bet1p | YPL221W_M8_GNG_M3GNA4G2S2_mature_COPI_G1 [cytoplasm] => YPL221W_mature [endoplasmic reticulum] | several | - | - | -
YPL221W_M8_GNG_M3GNA4G2S2_mature_GLER3_final demand | YPL221W_mature [endoplasmic reticulum] => YPL221W_folding [endoplasmic reticulum membrane] | several | - | - | -
r_4695_1_complex_formation | YPL221W_folding [endoplasmic reticulum membrane] => r_4695_1_complex [cytoplasm] | several | - | - | -
YPL227C Signal peptidase | H2O [cytoplasm] + YPL227C_translocate_3 [cytoplasm] => YPL227C [endoplasmic reticulum] + YPL227C_sp [endoplasmic reticulum] | several | - | - | -
YPL227C_export sp to cytosol | YPL227C_sp [endoplasmic reticulum] => YPL227C_sp [cytoplasm] | several | - | - | -
YPL227C M9 ERADM sec Sbh1p Sss1p Ssh1p Cdc48p Ubx2p Ufd1p Npl4p complex | 8 Ubiquitin_for_Transfer [cytoplasm] + YPL227C_M9_misf_G5 [endoplasmic reticulum] => 8 Ubiquitin [cytoplasm] + YPL227C_M9_misf_G6 [cytoplasm] | several | - | - | -
YPL227C M9 ERAD sec Dsk2p Rad23p Png1p Uba1p complex | YPL227C_M9_misf_G6 [cytoplasm] => 4 N-acetyl-alpha-D-glucosamine 1-phosphate [cytoplasm] + 14 D-mannose [endoplasmic reticulum] + YPL227C_misfolding [cytoplasm] | several | - | - | -
YPL227C_M8_COPII_common_ERGLA_Sec12p_Sar1p_Sec23p_Sec24p_Erv29p COPII formation | YPL227C_M8_COP_coated [endoplasmic reticulum] => YPL227C_M8_COP_coated [cytoplasm] | several | - | - | -
YPL227C_M8_COPII_common_ERGLA_Ypt1p_Uso1p_bug1p_Bet3p_Bet5p_Trs20p_Trs23p_Trs31p_Trs33p COPII fusion | H2O [cytoplasm] + GTP [cytoplasm] + YPL227C_M8_COP_coated [cytoplasm] => H+ [cytoplasm] + phosphate [cytoplasm] + GDP [cytoplasm] + YPL227C_M8 [Golgi] | several | - | - | -
YPL227C M8 GNG M3GNA4G2S2 mature GLER COPI formation Arf1p Gea1p Gea2p Rer1p Erd2p Cop1p Sec26p Sec27p Sec21p Ret2p Sec28p Ret3p | 2 H2O [cytoplasm] + 2 GTP [cytoplasm] + YPL227C_M8_GNG_M3GNA4G2S2_mature [Golgi] => 2 H+ [cytoplasm] + 2 phosphate [cytoplasm] + 2 GDP [cytoplasm] + YPL227C_M8_GNG_M3GNA4G2S2_mature_COPI_G1 [cytoplasm] | several | - | - | -
YPL227C M8 GNG M3GNA4G2S2 mature GLER COPI uncoating and fission Rer1p Ret2p Cop1p Sec27p Sec21p Bet1p | YPL227C_M8_GNG_M3GNA4G2S2_mature_COPI_G1 [cytoplasm] => YPL227C_mature [endoplasmic reticulum] | several | - | - | -
YPL227C_M8_GNG_M3GNA4G2S2_mature_GLER3_final demand | YPL227C_mature [endoplasmic reticulum] => YPL227C_folding [endoplasmic reticulum membrane] | several | - | - | -
r_4328_fwd_complex_formation | YPL227C_folding [endoplasmic reticulum membrane] => r_4328_fwd_complex [cytoplasm] | several | - | - | -
r_4328_rvs_complex_formation | YPL227C_folding [endoplasmic reticulum membrane] => r_4328_rvs_complex [cytoplasm] | several | - | - | -
r_4686_complex_formation | YPL227C_folding [endoplasmic reticulum membrane] => r_4686_complex [cytoplasm] | several | - | - | -
YPL234C Signal peptidase | H2O [cytoplasm] + YPL234C_translocate_3 [cytoplasm] => YPL234C [endoplasmic reticulum] + YPL234C_sp [endoplasmic reticulum] | several | - | - | -
YPL234C_export sp to cytosol | YPL234C_sp [endoplasmic reticulum] => YPL234C_sp [cytoplasm] | several | - | - | -
YPL234C_Survaliancecplx formation of misfoled protein_Yos9p_Hrd1p_Hrd3p | 8 Ubiquitin_for_Transfer [cytoplasm] + YPL234C_misf_G5 [endoplasmic reticulum] => 8 Ubiquitin [cytoplasm] + YPL234C_misf_G6 [cytoplasm] | several | - | - | -
YPL234C_COPII_common_ERGLA_Sec12p_Sar1p_Sec23p_Sec24p_Erv29p COPII formation | YPL234C_COP_coated [endoplasmic reticulum] => YPL234C_COP_coated [cytoplasm] | several | - | - | -
YPL234C_COPII_common_ERGLA_Ypt1p_Uso1p_bug1p_Bet3p_Bet5p_Trs20p_Trs23p_Trs31p_Trs33p COPII fusion | H2O [cytoplasm] + GTP [cytoplasm] + YPL234C_COP_coated [cytoplasm] => H+ [cytoplasm] + phosphate [cytoplasm] + GDP [cytoplasm] + YPL234C [Golgi] | several | - | - | -
YPL234C mature LDSV Arf1p Sec3p Sec5p Sec6p Sec8p Sec10p Sec15p Exo70p Exo84p Sec4p Chc1p Clc1p | H2O [cytoplasm] + GTP [cytoplasm] + YPL234C_mature [Golgi] => H+ [cytoplasm] + phosphate [cytoplasm] + GDP [cytoplasm] + YPL234C_folding [cell envelope] | several | - | - | -
YPL244C Signal peptidase | H2O [cytoplasm] + YPL244C_translocate_3 [cytoplasm] => YPL244C [endoplasmic reticulum] + YPL244C_sp [endoplasmic reticulum] | several | - | - | -
YPL244C_export sp to cytosol | YPL244C_sp [endoplasmic reticulum] => YPL244C_sp [cytoplasm] | several | - | - | -
YPL244C M9 ERADM sec Sbh1p Sss1p Ssh1p Cdc48p Ubx2p Ufd1p Npl4p complex | 8 Ubiquitin_for_Transfer [cytoplasm] + YPL244C_M9_misf_G5 [endoplasmic reticulum] => 8 Ubiquitin [cytoplasm] + YPL244C_M9_misf_G6 [cytoplasm] | several | - | - | -
YPL244C M9 ERAD sec Dsk2p Rad23p Png1p Uba1p complex | YPL244C_M9_misf_G6 [cytoplasm] => 2 N-acetyl-alpha-D-glucosamine 1-phosphate [cytoplasm] + 7 D-mannose [endoplasmic reticulum] + YPL244C_misfolding [cytoplasm] | several | - | - | -
YPL244C_M8_COPII_common_ERGLA_Sec12p_Sar1p_Sec23p_Sec24p_Erv29p COPII formation | YPL244C_M8_COP_coated [endoplasmic reticulum] => YPL244C_M8_COP_coated [cytoplasm] | several | - | - | -
YPL244C_M8_COPII_common_ERGLA_Ypt1p_Uso1p_bug1p_Bet3p_Bet5p_Trs20p_Trs23p_Trs31p_Trs33p COPII fusion | H2O [cytoplasm] + GTP [cytoplasm] + YPL244C_M8_COP_coated [cytoplasm] => H+ [cytoplasm] + phosphate [cytoplasm] + GDP [cytoplasm] + YPL244C_M8 [Golgi] | several | - | - | -
YPL244C M8 GNG M3GNA4G2S2 mature GLER COPI formation Arf1p Gea1p Gea2p Rer1p Erd2p Cop1p Sec26p Sec27p Sec21p Ret2p Sec28p Ret3p | 2 H2O [cytoplasm] + 2 GTP [cytoplasm] + YPL244C_M8_GNG_M3GNA4G2S2_mature [Golgi] => 2 H+ [cytoplasm] + 2 phosphate [cytoplasm] + 2 GDP [cytoplasm] + YPL244C_M8_GNG_M3GNA4G2S2_mature_COPI_G1 [cytoplasm] | several | - | - | -
YPL244C M8 GNG M3GNA4G2S2 mature GLER COPI uncoating and fission Rer1p Ret2p Cop1p Sec27p Sec21p Bet1p | YPL244C_M8_GNG_M3GNA4G2S2_mature_COPI_G1 [cytoplasm] => YPL244C_mature [endoplasmic reticulum] | several | - | - | -
YPL244C_M8_GNG_M3GNA4G2S2_mature_GLER3_final demand | YPL244C_mature [endoplasmic reticulum] => YPL244C_folding [endoplasmic reticulum membrane] | several | - | - | -
r_1271_complex_formation | YPL244C_folding [endoplasmic reticulum membrane] => r_1271_complex [cytoplasm] | several | - | - | -
Importing YPL252C into m | YPL252C_peptide [cytoplasm] => YPL252C_peptide [mitochondrion] | several | - | - | -
export YPL252C subunit from m | YPL252C_subunit [mitochondrion] => YPL252C_subunit [cytoplasm] | several | - | - | -
YPL265W_Post_translation_PSTA_sec_BIP_NEFS_complex | 15 H2O [cytoplasm] + 15 ATP [cytoplasm] + YPL265W_translocate_3 [cytoplasm] => 15 H+ [cytoplasm] + 15 phosphate [cytoplasm] + 15 ADP [cytoplasm] + YPL265W [endoplasmic reticulum] | several | - | - | -
YPL265W_Survaliancecplx formation of misfoled protein_Yos9p_Hrd1p_Hrd3p | 8 Ubiquitin_for_Transfer [cytoplasm] + YPL265W_misf_G5 [endoplasmic reticulum] => 8 Ubiquitin [cytoplasm] + YPL265W_misf_G6 [cytoplasm] | several | - | - | -
YPL265W_COPII_common_ERGLA_Sec12p_Sar1p_Sec23p_Sec24p_Erv29p COPII formation | YPL265W_COP_coated [endoplasmic reticulum] => YPL265W_COP_coated [cytoplasm] | several | - | - | -
YPL265W_COPII_common_ERGLA_Ypt1p_Uso1p_bug1p_Bet3p_Bet5p_Trs20p_Trs23p_Trs31p_Trs33p COPII fusion | H2O [cytoplasm] + GTP [cytoplasm] + YPL265W_COP_coated [cytoplasm] => H+ [cytoplasm] + phosphate [cytoplasm] + GDP [cytoplasm] + YPL265W [Golgi] | several | - | - | -
YPL265W mature LDSV Arf1p Sec3p Sec5p Sec6p Sec8p Sec10p Sec15p Exo70p Exo84p Sec4p Chc1p Clc1p | H2O [cytoplasm] + GTP [cytoplasm] + YPL265W_mature [Golgi] => H+ [cytoplasm] + phosphate [cytoplasm] + GDP [cytoplasm] + YPL265W_folding [cell envelope] | several | - | - | -
r_1173_5_fwd_complex_formation | YPL265W_folding [cell envelope] => r_1173_5_fwd_complex [cytoplasm] | several | - | - | -
r_1173_5_rvs_complex_formation | YPL265W_folding [cell envelope] => r_1173_5_rvs_complex [cytoplasm] | several | - | - | -
r_1183_7_fwd_complex_formation | YPL265W_folding [cell envelope] => r_1183_7_fwd_complex [cytoplasm] | several | - | - | -
r_1183_7_rvs_complex_formation | YPL265W_folding [cell envelope] => r_1183_7_rvs_complex [cytoplasm] | several | - | - | -
r_1186_4_fwd_complex_formation | YPL265W_folding [cell envelope] => r_1186_4_fwd_complex [cytoplasm] | several | - | - | -
r_1186_4_rvs_complex_formation | YPL265W_folding [cell envelope] => r_1186_4_rvs_complex [cytoplasm] | several | - | - | -
r_1190_3_fwd_complex_formation | YPL265W_folding [cell envelope] => r_1190_3_fwd_complex [cytoplasm] | several | - | - | -
r_1190_3_rvs_complex_formation | YPL265W_folding [cell envelope] => r_1190_3_rvs_complex [cytoplasm] | several | - | - | -
r_1196_4_fwd_complex_formation | YPL265W_folding [cell envelope] => r_1196_4_fwd_complex [cytoplasm] | several | - | - | -
r_1196_4_rvs_complex_formation | YPL265W_folding [cell envelope] => r_1196_4_rvs_complex [cytoplasm] | several | - | - | -
r_1199_4_fwd_complex_formation | YPL265W_folding [cell envelope] => r_1199_4_fwd_complex [cytoplasm] | several | - | - | -
r_1199_4_rvs_complex_formation | YPL265W_folding [cell envelope] => r_1199_4_rvs_complex [cytoplasm] | several | - | - | -
r_1217_5_fwd_complex_formation | YPL265W_folding [cell envelope] => r_1217_5_fwd_complex [cytoplasm] | several | - | - | -
r_1217_5_rvs_complex_formation | YPL265W_folding [cell envelope] => r_1217_5_rvs_complex [cytoplasm] | several | - | - | -
Importing YPL268W into n | YPL268W_peptide [cytoplasm] => YPL268W_peptide [nucleus] | several | - | - | -
export YPL268W subunit from n | YPL268W_subunit [nucleus] => YPL268W_subunit [cytoplasm] | several | - | - | -
Importing YPL271W into m | YPL271W_peptide [cytoplasm] => YPL271W_peptide [mitochondrion] | several | - | - | -
export YPL271W subunit from m | YPL271W_subunit [mitochondrion] => YPL271W_subunit [cytoplasm] | several | - | - | -
YPL274W_Post_translation_PSTA_sec_BIP_NEFS_complex | 15 H2O [cytoplasm] + 15 ATP [cytoplasm] + YPL274W_translocate_3 [cytoplasm] => 15 H+ [cytoplasm] + 15 phosphate [cytoplasm] + 15 ADP [cytoplasm] + YPL274W [endoplasmic reticulum] | several | - | - | -
YPL274W_M9_Survaliancecplx formation of misfoled protein_Yos9p_Hrd1p_Hrd3p | 8 Ubiquitin_for_Transfer [cytoplasm] + YPL274W_M9_misf_G5 [endoplasmic reticulum] => 8 Ubiquitin [cytoplasm] + YPL274W_M9_misf_G6 [cytoplasm] | several | - | - | -
YPL274W M9 ERAD sec Dsk2p Rad23p Png1p Uba1p complex | YPL274W_M9_misf_G6 [cytoplasm] => 4 N-acetyl-alpha-D-glucosamine 1-phosphate [cytoplasm] + 14 D-mannose [endoplasmic reticulum] + YPL274W_misfolding [cytoplasm] | several | - | - | -
YPL274W_M8_COPII_common_ERGLA_Sec12p_Sar1p_Sec23p_Sec24p_Erv29p COPII formation | YPL274W_M8_COP_coated [endoplasmic reticulum] => YPL274W_M8_COP_coated [cytoplasm] | several | - | - | -
YPL274W_M8_COPII_common_ERGLA_Ypt1p_Uso1p_bug1p_Bet3p_Bet5p_Trs20p_Trs23p_Trs31p_Trs33p COPII fusion | H2O [cytoplasm] + GTP [cytoplasm] + YPL274W_M8_COP_coated [cytoplasm] => H+ [cytoplasm] + phosphate [cytoplasm] + GDP [cytoplasm] + YPL274W_M8 [Golgi] | several | - | - | -
YPL274W M8 GNG M3GNA4G2S2 mature LDSV Arf1p Sec3p Sec5p Sec6p Sec8p Sec10p Sec15p Exo70p Exo84p Sec4p Chc1p Clc1p | H2O [cytoplasm] + GTP [cytoplasm] + YPL274W_M8_GNG_M3GNA4G2S2_mature [Golgi] => H+ [cytoplasm] + phosphate [cytoplasm] + GDP [cytoplasm] + YPL274W_folding [cell envelope] | several | - | - | -
r_1255_complex_formation | YPL274W_folding [cell envelope] => r_1255_complex [cytoplasm] | several | - | - | -
r_1260_6_fwd_complex_formation | YPL274W_folding [cell envelope] => r_1260_6_fwd_complex [cytoplasm] | several | - | - | -
r_1260_6_rvs_complex_formation | YPL274W_folding [cell envelope] => r_1260_6_rvs_complex [cytoplasm] | several | - | - | -
Importing YPR001W into m | YPR001W_peptide [cytoplasm] => YPR001W_peptide [mitochondrion] | several | - | - | -
export YPR001W subunit from m | YPR001W_subunit [mitochondrion] => YPR001W_subunit [cytoplasm] | several | - | - | -
YPR003C_Post_translation_PSTA_sec_BIP_NEFS_complex | 19 H2O [cytoplasm] + 19 ATP [cytoplasm] + YPR003C_translocate_3 [cytoplasm] => 19 H+ [cytoplasm] + 19 phosphate [cytoplasm] + 19 ADP [cytoplasm] + YPR003C [endoplasmic reticulum] | several | - | - | -
YPR003C_ERADM_sec_Sbh1p_Sss1p_Ssh1p_Cdc48p_Ubx2p_Ufd1p_Npl4p_complex | 8 Ubiquitin_for_Transfer [cytoplasm] + YPR003C_misf_G5 [endoplasmic reticulum] => 8 Ubiquitin [cytoplasm] + YPR003C_misf_G6 [cytoplasm] | several | - | - | -
YPR003C_COPII_common_ERGLA_Sec12p_Sar1p_Sec23p_Sec24p_Erv29p COPII formation | YPR003C_COP_coated [endoplasmic reticulum] => YPR003C_COP_coated [cytoplasm] | several | - | - | -
YPR003C_COPII_common_ERGLA_Ypt1p_Uso1p_bug1p_Bet3p_Bet5p_Trs20p_Trs23p_Trs31p_Trs33p COPII fusion | H2O [cytoplasm] + GTP [cytoplasm] + YPR003C_COP_coated [cytoplasm] => H+ [cytoplasm] + phosphate [cytoplasm] + GDP [cytoplasm] + YPR003C [Golgi] | several | - | - | -
YPR003C mature GLER COPI formation Arf1p Gea1p Gea2p Rer1p Erd2p Cop1p Sec26p Sec27p Sec21p Ret2p Sec28p Ret3p | 2 H2O [cytoplasm] + 2 GTP [cytoplasm] + YPR003C_mature [Golgi] => 2 H+ [cytoplasm] + 2 phosphate [cytoplasm] + 2 GDP [cytoplasm] + YPR003C_mature_COPI_G1 [cytoplasm] | several | - | - | -
YPR003C mature GLER COPI uncoating and fission Rer1p Ret2p Cop1p Sec27p Sec21p Bet1p | YPR003C_mature_COPI_G1 [cytoplasm] => YPR003C_mature [endoplasmic reticulum] | several | - | - | -
YPR003C_mature_GLER3_final demand | YPR003C_mature [endoplasmic reticulum] => YPR003C_folding [endoplasmic reticulum membrane] | several | - | - | -
r_4329_fwd_complex_formation | YPR003C_folding [endoplasmic reticulum membrane] => r_4329_fwd_complex [cytoplasm] | several | - | - | -
r_4329_rvs_complex_formation | YPR003C_folding [endoplasmic reticulum membrane] => r_4329_rvs_complex [cytoplasm] | several | - | - | -
Importing YPR006C into m | YPR006C_peptide [cytoplasm] => YPR006C_peptide [mitochondrion] | several | - | - | -
export YPR006C subunit from m | YPR006C_subunit [mitochondrion] => YPR006C_subunit [cytoplasm] | several | - | - | -
Importing YPR011C into m | YPR011C_peptide [cytoplasm] => YPR011C_peptide [mitochondrion] | several | - | - | -
export YPR011C subunit from m | YPR011C_subunit [mitochondrion] => YPR011C_subunit [cytoplasm] | several | - | - | -
Importing YPR020W into m | YPR020W_peptide [cytoplasm] => YPR020W_peptide [mitochondrion] | several | - | - | -
export YPR020W subunit from m | YPR020W_subunit [mitochondrion] => YPR020W_subunit [cytoplasm] | several | - | - | -
Importing YPR021C into m | YPR021C_peptide [cytoplasm] => YPR021C_peptide [mitochondrion] | several | - | - | -
export YPR021C subunit from m | YPR021C_subunit [mitochondrion] => YPR021C_subunit [cytoplasm] | several | - | - | -
YPR026W Signal peptidase | H2O [cytoplasm] + YPR026W_translocate_3 [cytoplasm] => YPR026W [endoplasmic reticulum] + YPR026W_sp [endoplasmic reticulum] | several | - | - | -
YPR026W_export sp to cytosol | YPR026W_sp [endoplasmic reticulum] => YPR026W_sp [cytoplasm] | several | - | - | -
YPR026W_M9_Survaliancecplx formation of misfoled protein_Yos9p_Hrd1p_Hrd3p | 8 Ubiquitin_for_Transfer [cytoplasm] + YPR026W_M9_misf_G5 [endoplasmic reticulum] => 8 Ubiquitin [cytoplasm] + YPR026W_M9_misf_G6 [cytoplasm] | several | - | - | -
YPR026W M9 ERAD sec Dsk2p Rad23p Png1p Uba1p complex | YPR026W_M9_misf_G6 [cytoplasm] => 56 N-acetyl-alpha-D-glucosamine 1-phosphate [cytoplasm] + 196 D-mannose [endoplasmic reticulum] + YPR026W_misfolding [cytoplasm] | several | - | - | -
YPR026W_M8_COPII_common_ERGLA_Sec12p_Sar1p_Sec23p_Sec24p_Erv29p COPII formation | YPR026W_M8_COP_coated [endoplasmic reticulum] => YPR026W_M8_COP_coated [cytoplasm] | several | - | - | -
YPR026W_M8_COPII_common_ERGLA_Ypt1p_Uso1p_bug1p_Bet3p_Bet5p_Trs20p_Trs23p_Trs31p_Trs33p COPII fusion | H2O [cytoplasm] + GTP [cytoplasm] + YPR026W_M8_COP_coated [cytoplasm] => H+ [cytoplasm] + phosphate [cytoplasm] + GDP [cytoplasm] + YPR026W_M8 [Golgi] | several | - | - | -
YPR026W M8 GNG M3GNA4G2S2 mature LDSV Arf1p Sec3p Sec5p Sec6p Sec8p Sec10p Sec15p Exo70p Exo84p Sec4p Chc1p Clc1p | H2O [cytoplasm] + GTP [cytoplasm] + YPR026W_M8_GNG_M3GNA4G2S2_mature [Golgi] => H+ [cytoplasm] + phosphate [cytoplasm] + GDP [cytoplasm] + YPR026W_folding [cell envelope] | several | - | - | -
r_0193_1_complex_formation | YPR026W_folding [cell envelope] => r_0193_1_complex [cytoplasm] | several | - | - | -
YPR036W_Post_translation_PSTA_sec_BIP_NEFS_complex | 12 H2O [cytoplasm] + 12 ATP [cytoplasm] + YPR036W_translocate_3 [cytoplasm] => 12 H+ [cytoplasm] + 12 phosphate [cytoplasm] + 12 ADP [cytoplasm] + YPR036W [endoplasmic reticulum] | several | - | - | -
YPR036W_Survaliancecplx formation of misfoled protein_Yos9p_Hrd1p_Hrd3p | 8 Ubiquitin_for_Transfer [cytoplasm] + YPR036W_misf_G5 [endoplasmic reticulum] => 8 Ubiquitin [cytoplasm] + YPR036W_misf_G6 [cytoplasm] | several | - | - | -
YPR036W_COPII_common_ERGLA_Sec12p_Sar1p_Sec23p_Sec24p_Erv29p COPII formation | YPR036W_COP_coated [endoplasmic reticulum] => YPR036W_COP_coated [cytoplasm] | several | - | - | -
YPR036W_COPII_common_ERGLA_Ypt1p_Uso1p_bug1p_Bet3p_Bet5p_Trs20p_Trs23p_Trs31p_Trs33p COPII fusion | H2O [cytoplasm] + GTP [cytoplasm] + YPR036W_COP_coated [cytoplasm] => H+ [cytoplasm] + phosphate [cytoplasm] + GDP [cytoplasm] + YPR036W [Golgi] | several | - | - | -
YPR036W_mature_Direct vacuol transit pathway_Apl6p_Aps3p_Apm3p_Apl5p_Vam3p_Clc1p_Chc1p_Arf1p_Swa2p_Vps1p | 4 H2O [cytoplasm] + 4 GTP [cytoplasm] + YPR036W_mature [Golgi] => 4 H+ [cytoplasm] + 4 phosphate [cytoplasm] + 4 GDP [cytoplasm] + YPR036W_folding [vacuolar membrane] | several | - | - | -
Importing YPR047W into m | YPR047W_peptide [cytoplasm] => YPR047W_peptide [mitochondrion] | several | - | - | -
export YPR047W subunit from m | YPR047W_subunit [mitochondrion] => YPR047W_subunit [cytoplasm] | several | - | - | -
Importing YPR058W into m | YPR058W_peptide [cytoplasm] => YPR058W_peptide [mitochondrion] | several | - | - | -
export YPR058W subunit from m | YPR058W_subunit [mitochondrion] => YPR058W_subunit [cytoplasm] | several | - | - | -
Importing YPR060C into n | YPR060C_peptide [cytoplasm] => YPR060C_peptide [nucleus] | several | - | - | -
export YPR060C subunit from n | YPR060C_subunit [nucleus] => YPR060C_subunit [cytoplasm] | several | - | - | -
Importing YPR062W into n | YPR062W_peptide [cytoplasm] => YPR062W_peptide [nucleus] | several | - | - | -
export YPR062W subunit from n | YPR062W_subunit [nucleus] => YPR062W_subunit [cytoplasm] | several | - | - | -
Importing YPR069C into n | YPR069C_peptide [cytoplasm] => YPR069C_peptide [nucleus] | several | - | - | -
export YPR069C subunit from n | YPR069C_subunit [nucleus] => YPR069C_subunit [cytoplasm] | several | - | - | -
Importing YPR113W into m | YPR113W_peptide [cytoplasm] => YPR113W_peptide [mitochondrion] | several | - | - | -
export YPR113W subunit from m | YPR113W_subunit [mitochondrion] => YPR113W_subunit [cytoplasm] | several | - | - | -
YPR121W Signal peptidase | H2O [cytoplasm] + YPR121W_translocate_3 [cytoplasm] => YPR121W [endoplasmic reticulum] + YPR121W_sp [endoplasmic reticulum] | several | - | - | -
YPR121W_export sp to cytosol | YPR121W_sp [endoplasmic reticulum] => YPR121W_sp [cytoplasm] | several | - | - | -

Subsystem: Transport